Lactobacillus rhamnosus strain Lrh20 (Tjmoutinho/Lactobacillus): Sphingolipid metabolism
Organism: Lacticaseibacillus rhamnosus
4 reactions and 3 genes.
The model file names no subsystems; reactions are grouped by the subsystem or pathway that their identifiers have in BiGG, VMH, KEGG or MetaCyc, so a group may be only a fragment of its pathway.

- H2O + LacCer ⇌ Galactose + Glucocerebroside in the cytosol. beta-D-Galactosyl-1,4-beta-D-glucosylceramide galactohydrolase (EC 3.2.1.23), encoded by 47715_._145_._peg_._1706.
- H2O + LacCer ⇌ beta D-Galactose + Glucocerebroside in the cytosol. beta-D-Galactosyl-1,4-beta-D-glucosylceramide galactohydrolase (EC 3.2.1.23), encoded by 47715_._145_._peg_._1706.
- H2O + Sphingomyelin ⇌ H+ + Ceramide + Phosphocholine in the cytosol. Sphingomyelin cholinephosphohydrolase (EC 3.1.4.12), encoded by 47715_._145_._peg_._367.
- Neu5Ac + Cerebroside ⇌ H2O + GM4 in the cytosol. Acylneuraminyl hydrolase (EC 3.2.1.18), encoded by 47715_._145_._peg_._651.

Genes: 47715_._145_._peg_._1706, 47715_._145_._peg_._367, 47715_._145_._peg_._651